Citric Acid Cycle in Saccharomyces cerevisiae S288C
Subsystem of iAZ900 (auz107/DS_Lab), a genome-scale metabolic model of Saccharomyces cerevisiae S288C. It holds 13 reactions and 21 genes.

1. aconitase (ACONT), EC 4.2.1.3
   Citrate ⇌ Isocitrate  (cytosol)
   Genes: ACO1 [YLR304C]

2. isocitrate dehydrogenase NADP (ICDHy), EC 1.1.1.42
   Isocitrate + NADP+ → 2 Oxoglutarate + CO2 + Nicotinamide adenine dinucleotide phosphate reduced  (cytosol)
   Genes: IDP2 [YLR174W]

3. citrate synthase (CSm), EC 2.3.3.1, 2.3.3.16, 2.3.3.3
   Acetyl CoA + H2O + Oxaloacetate → Citrate + CoA + H  (mitochondria)
   Genes: CIT1 [YNR001C] or CIT3 [YPR001W]

4. Aconitate hydratase (ACONTm), EC 4.2.1.3
   Citrate ⇌ Isocitrate  (mitochondria)
   Genes: ACO1 [YLR304C]

5. Isocitrate dehydrogenase NAD (ICDHxm), EC 1.1.1.41
   Isocitrate + NAD+ → 2 Oxoglutarate + CO2 + Nicotinamide adenine dinucleotide reduced  (mitochondria)
   Genes: IDH1 [YNL037C] and IDH2 [YOR136W]

6. oxoglutarate dehydrogenase lipoamide (AKGDam), EC 1.2.4.2
   2 Oxoglutarate + H + Lipoamide ⇌ CO2 + S Succinyldihydrolipoamide  (mitochondria)
   Genes: KGD1 [YIL125W] and KGD2 [YDR148C] and LPD1 [YFL018C]

7. oxoglutarate dehydrogenase dihydrolipoamide S succinyltransferase (AKGDbm), EC 2.3.1.61
   CoA + S Succinyldihydrolipoamide → Dihydrolipoamide + Succinyl CoA  (mitochondria)
   Genes: KGD1 [YIL125W] and KGD2 [YDR148C] and LPD1 [YFL018C]

8. Succinate CoA ligase ADP forming (SUCOASm), EC 6.2.1.5
   ATP + CoA + Succinate ⇌ ADP + Phosphate + Succinyl CoA  (mitochondria)
   Genes: LSC2 [YGR244C] and LSC1 [YOR142W]

9. Isocitrate dehydrogenase NADP (ICDHym), EC 1.1.1.42
   Isocitrate + NADP+ → 2 Oxoglutarate + CO2 + Nicotinamide adenine dinucleotide phosphate reduced  (mitochondria)
   Genes: IDP1 [YDL066W]

10. citrate synthase (CSp), EC 2.3.3.1, 2.3.3.16, 2.3.3.3
   Acetyl CoA + H2O + Oxaloacetate → Citrate + CoA + H  (peroxisome)
   Genes: CIT2 [YCR005C]

11. Isocitrate dehydrogenase NADP (ICDHyp), EC 1.1.1.42
   Isocitrate + NADP+ → 2 Oxoglutarate + CO2 + Nicotinamide adenine dinucleotide phosphate reduced  (peroxisome)
   Genes: IDP3 [YNL009W]

12. Itaconate CoA ligase ADP forming mitochondrial (ITCOALm), EC 6.2.1.5
   ATP + CoA + Itaconate ⇌ ADP + Itaconyl CoA + Phosphate  (mitochondria)
   Genes: LSC2 [YGR244C] and LSC1 [YOR142W]

13. succinate dehydrogenase ubiquinone 6 mitochondrial (SUCD2_u6m), EC 1.3.5.1
   Ubiquinone 6 + Succinate ⇌ Fumarate + Ubiquinol 6  (mitochondria)
   Genes: (SDH4 [YDR178W] and SDH3 [YKL141W] and SDH1 [YKL148C] and SDH2 [YLL041C]) or (SDH3 [YKL141W] and SDH1 [YKL148C] and SDH2 [YLL041C] and SHH4 [YLR164W]) or (SDH4 [YDR178W] and SDH1 [YKL148C] and SDH2 [YLL041C] and SHH3 [YMR118C]) or (SDH4 [YDR178W] and SDH9 [YJL045W] and SDH3 [YKL141W] and SDH2 [YLL041C])

Genes: ACO1, KGD1, KGD2, LPD1, CIT1, CIT3, CIT2, IDH1, IDH2, IDP2, IDP1, IDP3, LSC2, LSC1, SDH4, SDH3, SDH1, SDH2, SHH4, SHH3, SDH9